Path2Models BMID000000142633: Glucosinolate biosynthesis
Organism: Mannheimia haemolytica USDA-ARS-USMARC-185
3 reactions and 2 genes.
The model assigns no subsystems; reactions are grouped by the KEGG pathway of their KEGG reaction, so a group may be only a fragment of its pathway. Arrows are two-way because the pipeline did not curate directions.

1. L-Valine:2-oxoglutarate aminotransferase (MNXR32586_i), EC 2.6.1.42, 2.6.1.6
   3-methyl-2-oxobutanoate + L-glutamate <=> L-valine zwitterion + 2-oxoglutarate  (intracellular)
   Genes: D648_18830 or D648_18200
   KEGG R01214

2. L-Isoleucine:2-oxoglutarate aminotransferase (MNXR31743_i), EC 2.6.1.42, 2.6.1.67
   2-oxoglutarate + L-isoleucine zwitterion <=> (S)-3-methyl-2-oxovalerate + L-glutamate  (intracellular)
   Genes: D648_18830
   KEGG R02199

3. L-Leucine:2-oxoglutarate aminotransferase (MNXR31792_i), EC 2.6.1.42, 2.6.1.6, 2.6.1.67
   4-methyl-2-oxopentanoate + L-glutamate <=> L-leucine zwitterion + 2-oxoglutarate  (intracellular)
   Genes: D648_18830
   KEGG R01090